Pathway: Lysine degradation - Geothrix sp. L227-G1
KEGG pathway get00310
Organism: Geothrix sp. L227-G1 (Prokaryotes > Bacteria > Acidobacteriota > Geothrix)
Genes are placed on KEGG's reference pathway by orthology. The organism may not use every step.
Only part of this genome's gene assignments is listed here.
Class: Metabolism > Amino acid metabolism

[Reactions]
  Acetoacetyl-CoA => Acetyl-CoA. 2 Acetyl-CoA <=> CoA + Acetoacetyl-CoA (R00238, EC 2.3.1.9). Catalysed by acetyl-CoA C-acetyltransferase: QOZ81_001379.
  L-2-Aminoadipate 6-semialdehyde <=> L-2-Aminoadipate (R13037). Catalysed by L-aminoadipate-semialdehyde dehydrogenase: QOZ81_000496.
  Enzyme N6-(dihydrolipoyl)lysine => Enzyme N6-(lipoyl)lysine. Enzyme N6-(dihydrolipoyl)lysine + NAD+ <=> Enzyme N6-(lipoyl)lysine + NADH + H+ (R07618, EC 1.8.1.4). Catalysed by dihydrolipoyl dehydrogenase: lpdA (QOZ81_003070).
  4-Trimethylammoniobutanal => 4-Trimethylammoniobutanoate. 4-Trimethylammoniobutanal + NAD+ + H2O <=> 4-Trimethylammoniobutanoate + NADH + H+ (R03283, EC 1.2.1.3). Catalysed by aldehyde dehydrogenase (NAD+): QOZ81_001666.
